SRR9274678.asm1 (Gibbons-Lab/2021_microbiome_course_data): Transport, solvent extrusion
Organism: an organism or community that the file does not name
4 reactions and 2 genes.
The model file names no subsystems; reactions are grouped by the subsystem or pathway that their identifiers have in BiGG, VMH, KEGG or MetaCyc, so a group may be only a fragment of its pathway.

reaction | equation | compartment | EC | gene rule | PMID
CMtexabc: Chloramphenicol extrusion via ABC system | ATP [cytosol] + Chloramphenicol [cytosol] + H2O [cytosol] -> ADP [cytosol] + Chloramphenicol [extracellular space] + H+ [cytosol] + Phosphate [cytosol] | several | - | k141_14_63 | -
FALDtpp2: Formaldehyde extrusion  pp | Formaldehyde [cytosol] + H+ [periplasm] -> Formaldehyde [periplasm] + H+ [cytosol] | several | - | k141_72_63 | -
IND3ACtpp: Indole 3 acetic acid export  periplasm | H+ [periplasm] + Indole 3 acetate [cytosol] -> H+ [cytosol] + Indole 3 acetate [periplasm] | several | - | - | -
PEALtabc: Phenylethanol extrusiont via ABC system | ATP [cytosol] + H2O [cytosol] + Phenylethyl alcohol [cytosol] -> ADP [cytosol] + H+ [cytosol] + Phenylethyl alcohol [extracellular space] + Phosphate [cytosol] | several | - | k141_14_63 | -

Genes: k141_14_63, k141_72_63